# Streptomycin biosynthesis - Azospirillum sp. TSA2s
KEGG pathway azp00521
Organism: Azospirillum sp. TSA2s (Prokaryotes > Bacteria > Alphaproteobacteria > Azospirillum)
Projected from a reference pathway through KEGG orthologs, so not all of it need apply to this organism.
Only part of this genome's gene assignments is listed here.
Class: Metabolism > Biosynthesis of other secondary metabolites

Streptomycin is an aminocyclitol-aminoglycoside antibiotic produced by Streptomyces griseus. Streptomycin consists of aminocyclitol (streptidine), 6-deoxyhexose (streptose), and N-methyl-L-glucosamine moieties, which are formed by independent biosynthetic pathways. All of the moieties are derived from D-glucose. The streptidine moiety is synthesized via myo-inositol, which is then oxidized at C-1 and transaminated to give scyllo-inosamine. After phosphorylation, the compound is transamidinated by arginine. The same procedure is repeated at the C-3 position. The streptose moiety is made from D-glucose via a dTDP-glucose pathway. The exact biosynthetic route for the N-methyl-L-glucosamine moiety is unknown, though the biosynthetic gene cluster have been proposed.

dTDP-L-Rha biosynthesis, Glc-1P => dTDP-L-Rha (module M00793, complete in this genome):
1. D-Glucose 1-phosphate => dTDP-glucose. dTTP + D-Glucose 1-phosphate <=> Diphosphate + dTDP-glucose (R02328, EC 2.7.7.24). Catalysed by glucose-1-phosphate thymidylyltransferase: rfbA (E6C67_03340).
2. dTDP-glucose => dTDP-4-oxo-6-deoxy-D-glucose. dTDP-glucose <=> dTDP-4-oxo-6-deoxy-D-glucose + H2O (R06513, EC 4.2.1.46). Catalysed by dTDP-glucose 4,6-dehydratase: rfbB (E6C67_03350).
3. dTDP-4-oxo-6-deoxy-D-glucose => dTDP-4-dehydro-beta-L-rhamnose. Reaction R06514.
4. dTDP-4-dehydro-beta-L-rhamnose => dTDP-L-rhamnose. dTDP-L-rhamnose + NADP+ <=> dTDP-4-dehydro-beta-L-rhamnose + NADPH + H+ (R02777, EC 1.1.1.133). Catalysed by dTDP-4-dehydrorhamnose reductase: rfbD (E6C67_03345).

Further reactions:
  D-Glucose => D-Glucose 6-phosphate. ATP + D-Glucose <=> ADP + D-Glucose 6-phosphate (R00299, EC 2.7.1.2). Catalysed by glucokinase: E6C67_26235.

Modules complete in this genome:
  dTDP-L-Rha biosynthesis, Glc-1P => dTDP-L-Rha (M00793)
